SRR9206387.asm1 (Gibbons-Lab/2021_microbiome_course_data): Phenylalanine, tyrosine and tryptophan biosynthesis
Organism: an organism or community that the file does not name
3 reactions and 4 genes.
The model file names no subsystems; reactions are grouped by the subsystem or pathway that their identifiers have in BiGG, VMH, KEGG or MetaCyc, so a group may be only a fragment of its pathway.

reaction | equation | compartment | EC | gene rule | PMID
ANS2: Anthranilate synthase 2 | Chorismate + Ammonium -> Anthranilate + H2O + H+ + Pyruvate | cytosol | 4.1.3.27 | k141_48_171 or k141_48_172 or (k141_48_171 and k141_48_172) | -
AROH: L-Arogenate hydro-lyase | L-Arogenate -> CO2 + H2O + L-Phenylalanine | cytosol | 4.2.1.51, 4.2.1.91 | k141_64_27 | -
QUIDHy: Quinate dehydrogenase  NADP | Nicotinamide adenine dinucleotide phosphate + Quinate <-> 3-Dehydroquinate + H+ + Nicotinamide adenine dinucleotide phosphate - reduced | cytosol | - | k141_85_84 | -